One subsystem of EMBL GEMs Cohnella laeviribosi DSM 21336, a genome-scale metabolic model of Cohnella laeviribosi DSM 21336: 11 reactions and 16 genes.
The model file names no subsystems; reactions are grouped by the subsystem or pathway that their identifiers have in BiGG, VMH, KEGG or MetaCyc, so a group may be only a fragment of its pathway.

- Fumarate + H2O ⇌ L-Malate in the cytosol. Fumarase (EC 4.2.1.2), encoded by WP_019004179.1 or WP_019004270.1.
- L-Malate + Nicotinamide adenine dinucleotide ⇌ H+ + Nicotinamide adenine dinucleotide - reduced + Oxaloacetate in the cytosol. Malate dehydrogenase (EC 1.1.1.37), encoded by WP_019004275.1.
- Acetyl-CoA + H2O + Oxaloacetate → Citrate + Coenzyme A + H+ in the cytosol. Citrate synthase (EC 2.3.3.3), encoded by WP_019006134.1 or WP_026298062.1.
- Citrate ⇌ Isocitrate in the cytosol. Aconitase (EC 4.2.1.3), encoded by WP_019007718.1.
- Cis-Aconitate + H2O ⇌ Isocitrate in the cytosol. Aconitase (half-reaction B, Isocitrate hydro-lyase) (EC 4.2.1.3), encoded by WP_019007718.1.
- Isocitrate + Nicotinamide adenine dinucleotide phosphate ⇌ 2-Oxoglutarate + CO2 + Nicotinamide adenine dinucleotide phosphate - reduced in the cytosol. Isocitrate dehydrogenase (NADP) (EC 1.1.1.42), encoded by WP_019004276.1.
- 2-Oxoglutarate + Coenzyme A + Nicotinamide adenine dinucleotide → CO2 + Nicotinamide adenine dinucleotide - reduced + Succinyl-CoA in the cytosol. 2-Oxogluterate dehydrogenase (EC 2.3.1.61), encoded by WP_019005514.1 and WP_019005515.1 and WP_019006765.1.
- ATP + Coenzyme A + Succinate ⇌ ADP + Phosphate + Succinyl-CoA in the cytosol. Succinyl-CoA synthetase (ADP-forming) (EC 6.2.1.5), encoded by WP_019003743.1 and WP_019003744.1.
- Citrate ⇌ Cis-Aconitate + H2O in the cytosol. Aconitase (half-reaction A, Citrate hydro-lyase) (EC 4.2.1.3), encoded by WP_019007718.1.
- L-Malate + Ubiquinone-8 → Oxaloacetate + Ubiquinol-8 in the cytosol. Malate dehydrogenase (ubiquinone 8 as acceptor), encoded by WP_019004938.1.
- Flavin adenine dinucleotide reduced + Fumarate → Flavin adenine dinucleotide oxidized + Succinate in the cytosol. Succinate dehydrogenase (EC 1.3.5.1), encoded by WP_019005517.1 and WP_019005518.1 and WP_019005519.1.

Genes: WP_019007718.1, WP_019005514.1, WP_019005515.1, WP_019006765.1, WP_019006134.1, WP_026298062.1, WP_019004179.1, WP_019004270.1, WP_019004276.1, WP_019004275.1, WP_019004938.1, WP_019005517.1, WP_019005518.1, WP_019005519.1, WP_019003743.1, WP_019003744.1

Subsystem: Citric Acid Cycle